One subsystem of 2702.524 (emmamglass/bacterialvaginosis_interactions), a genome-scale metabolic model of Gardnerella vaginalis: 12 reactions and 13 genes.
The model file names no subsystems; reactions are grouped by the subsystem or pathway that their identifiers have in BiGG, VMH, KEGG or MetaCyc, so a group may be only a fragment of its pathway.
The model names genes by KEGG entries, such as gvg:HMPREF0421_20315. These are probably homologs, not this organism's own genes.

1. Homoserine Dehydrogenase, EC 1.1.1.3
   L-Homoserine + NAD <-> L-Aspartate4-semialdehyde + NADH + H+  (cytosol)
   Genes: gvg:HMPREF0421_20315

2. Homoserine Dehydrogenase, EC 1.1.1.3
   NADP + L-Homoserine <-> NADPH + H+ + L-Aspartate4-semialdehyde  (cytosol)
   Genes: gvg:HMPREF0421_20315

3. Aspartate-Semialdehyde Dehydrogenase, EC 1.2.1.11
   4-Phospho-L-aspartate + NADPH + H+ <-> NADP + Phosphate + L-Aspartate4-semialdehyde  (cytosol)
   Genes: gvh:HMPREF9231_1322 or kci:CKCE_0405

4. L-2,4-diaminobutyrate:2-oxoglutarate 4-aminotransferase, EC 2.6.1.-, 2.6.1.76
   L-Glutamate + L-Aspartate4-semialdehyde <-> L-2,4-Diaminobutyrate + 2-Oxoglutarate  (cytosol)
   Genes: bps:BPSS1635

5. ATP:L-homoserine O-phosphotransferase, EC 2.7.1.39
   ATP + L-Homoserine -> O-Phospho-L-homoserine + ADP + H+  (cytosol)
   Genes: gvg:HMPREF0421_20507 or gvh:HMPREF9231_1240

6. O-Phospho-L-homoserine phospho-lyase (adding water), EC 4.2.3.1, 4.2.99.2
   H2O + O-Phospho-L-homoserine -> L-Threonine + Phosphate  (cytosol)
   Genes: gvh:HMPREF9231_0704

7. L-O-Phosphoserine phosphohydrolase, EC 3.1.3.3
   phosphoserine + H2O -> Phosphate + L-Serine  (cytosol)
   Genes: gvg:HMPREF0421_20795

8. L-Serine Ammonia-Lyase, EC 4.2.1.13, 4.3.1.17, 4.3.1.19
   L-Serine -> NH3 + Pyruvate  (cytosol)
   Genes: gvg:HMPREF0421_20456

9. L-Serine Hydro-Lyase [Adding 1-C-(Indol-3-Yl)Glycerol 3-Phosphate; L-Tryptophan And Glyceraldehyde-3-Phosphate-Forming], EC 4.2.1.20
   L-Serine + Indoleglycerol phosphate <-> L-Tryptophan + H2O + Glyceraldehyde3-phosphate  (cytosol)

10. R09800, EC 3.5.4.44
   Ectoine + H2O <-> (2S)-2-acetamido-4-aminobutanoate  (cytosol)
   Genes: rsq:Rsph17025_3177

11. Aspartate Kinase, EC 2.7.2.4
   ATP + L-Aspartate <-> ADP + 4-Phospho-L-aspartate  (cytosol)
   Genes: gvg:HMPREF0421_20042 or blo:BL0493

12. Creatine amidinohydrolase, EC 3.5.3.3
   Creatine + H2O -> Urea + Sarcosine  (cytosol)
   Genes: bph:Bphy_6284

Subsystem: Glycine, serine and threonine metabolism